Transport, Outer Membrane Porin in an organism or community that the file does not name
Subsystem of NT5004 (franciscozorrilla/melanie_screen_GEMs), a genome-scale metabolic model of an organism or community that the file does not name. It holds 96 reactions and 5 genes.
The model file names no subsystems; reactions are grouped by the subsystem or pathway that their identifiers have in BiGG, VMH, KEGG or MetaCyc, so a group may be only a fragment of its pathway.

1. 3 hydroxyphenylacetic acid transport via diffusion extracellular to periplasm
   3 Hydroxyphenylacetic acid [extracellular space] <-> 3 Hydroxyphenylacetic acid [periplasm]
   Genes: NZ_CP040530_1_3031

2. 3-hydroxypropionate transport via diffusion (extracellular to periplasm)
   3-Hydroxypropanoate [extracellular space] <-> 3-Hydroxypropanoate [periplasm]

3. LalaDgluMdap (tripeptide) transport via diffusion (extracellular to periplasm)
   L-alanine-D-glutamate-meso-2,6-diaminoheptanedioate [extracellular space] <-> L-alanine-D-glutamate-meso-2,6-diaminoheptanedioate [periplasm]

4. 4-hydroxy-benzyl alcohol transport via diffusion (extracellular to periplasm)
   4-Hydroxy-benzyl alcohol [extracellular space] <-> 4-Hydroxy-benzyl alcohol [periplasm]
   Genes: NZ_CP040530_1_1004 or NZ_CP040530_1_3925

5. LalaDgluMdapDala (pentapeptide) transport via diffusion (extracellular to periplasm)
   L-alanine-D-glutamate-meso-2,6-diaminoheptanedioate-D-alanine [extracellular space] <-> L-alanine-D-glutamate-meso-2,6-diaminoheptanedioate-D-alanine [periplasm]

6. 4-aminobutyrate transport via diffusion (extracellular to periplasm)
   4-Aminobutanoate [extracellular space] <-> 4-Aminobutanoate [periplasm]

7. N-acetyl-D-mannosamine transport via diffusion (extracellular to periplasm)
   N-Acetyl-D-mannosamine [extracellular space] <-> N-Acetyl-D-mannosamine [periplasm]

8. Acetate transport via diffusion (extracellular to periplasm)
   Acetate [extracellular space] <-> Acetate [periplasm]
   Genes: NZ_CP040530_1_1004 or NZ_CP040530_1_3925

9. L-alanine transport via diffusion (extracellular to periplasm)
   L-Alanine [extracellular space] <-> L-Alanine [periplasm]

10. L-arabinose transport via diffusion (extracellular to periplasm)
   L-Arabinose [extracellular space] <-> L-Arabinose [periplasm]

11. L-arginine transport via diffusion (extracellular to periplasm)
   L-Arginine [extracellular space] <-> L-Arginine [periplasm]

12. Arsenite transport via diffusion (extracellular to periplasm)
   Arsenite [extracellular space] <-> Arsenite [periplasm]

13. Butyrate transport via diffusion (extracellular to periplasm)
   Butyrate (n-C4:0) [extracellular space] <-> Butyrate (n-C4:0) [periplasm]
   Genes: NZ_CP040530_1_1004 or NZ_CP040530_1_3925

14. Calcium (Ca+2) transport via diffusion (extracellular to periplasm), EC 3.6.3.8
   Calcium [extracellular space] <-> Calcium [periplasm]
   Genes: NZ_CP040530_1_1004 or NZ_CP040530_1_3925

15. Cadmium (Cd+2) transport via diffusion (extracellular to periplasm)
   Cadmium [extracellular space] <-> Cadmium [periplasm]
   Genes: NZ_CP040530_1_1004 or NZ_CP040530_1_3925

16. Cellobiose transport transport via diffusion extracellular to periplasm
   Cellobiose [extracellular space] <-> Cellobiose [periplasm]
   Genes: NZ_CP040530_1_3031

17. Cellobiose transport via permease
   Cellobiose [periplasm] -> Cellobiose [cytosol]

18. Chloride (Cl-1) transport via diffusion (extracellular to periplasm)
   Chloride [extracellular space] <-> Chloride [periplasm]
   Genes: NZ_CP040530_1_1004 or NZ_CP040530_1_3925

19. Chloramphenicol transport via diffusion (extracellular to periplasm)
   Chloramphenicol [extracellular space] <-> Chloramphenicol [periplasm]

20. CO2 transport via diffusion (extracellular to periplasm)
   CO2 [extracellular space] <-> CO2 [periplasm]
   Genes: NZ_CP040530_1_1004 or NZ_CP040530_1_3925

21. Cobalt (Co+2) transport via diffusion (extracellular to periplasm)
   Co2+ [extracellular space] <-> Co2+ [periplasm]
   Genes: NZ_CP040530_1_1004 or NZ_CP040530_1_3925

22. L-carnitine transport via diffusion (extracellular to periplasm)
   L-Carnitine [extracellular space] <-> L-Carnitine [periplasm]

23. Copper (Cu+2) transport via diffusion (extracellular to periplasm)
   Cu2+ [extracellular space] <-> Cu2+ [periplasm]
   Genes: NZ_CP040530_1_1004 or NZ_CP040530_1_3925

24. L-cysteine transport via diffusion (extracellular to periplasm)
   L-Cysteine [extracellular space] <-> L-Cysteine [periplasm]

25. D-Alanine transport via diffusion (extracellular to periplasm)
   D-Alanine [extracellular space] <-> D-Alanine [periplasm]

26. D-arabinose transport via diffusion (extracellular to periplasm)
   D Arabinose [extracellular space] <-> D Arabinose [periplasm]
   Genes: NZ_CP040530_1_3031

27. Decanoate transport via diffusion (extracellular to periplasm)
   Decanoate (n-C10:0) [extracellular space] <-> Decanoate (n-C10:0) [periplasm]

28. Deoxyguanosine transport via diffusion (extracellular to periplasm)
   Deoxyguanosine [extracellular space] <-> Deoxyguanosine [periplasm]

29. Deoxyinosine transport via diffusion (extracellular to periplasm)
   Deoxyinosine [extracellular space] <-> Deoxyinosine [periplasm]

30. Doxorubicin transport via diffusion (extracellular to periplasm)
   Doxorubicin [extracellular space] <-> Doxorubicin [periplasm]

31. Ethanol transport via diffusion (extracellular to periplasm)
   Ethanol [extracellular space] <-> Ethanol [periplasm]
   Genes: NZ_CP040530_1_1004 or NZ_CP040530_1_3925

32. Iron (II) transport via diffusion (extracellular to periplasm)
   Fe2+ [extracellular space] <-> Fe2+ [periplasm]
   Genes: NZ_CP040530_1_1004 or NZ_CP040530_1_3925

33. Iron (III) transport via diffusion (extracellular to periplasm)
   Fe3+ [extracellular space] <-> Fe3+ [periplasm]
   Genes: NZ_CP040530_1_1004 or NZ_CP040530_1_3925

34. Formate transport via diffusion (extracellular to periplasm)
   Formate [extracellular space] <-> Formate [periplasm]
   Genes: NZ_CP040530_1_1004 or NZ_CP040530_1_3925

35. D-fructose transport via diffusion (extracellular to periplasm)
   D-Fructose [extracellular space] <-> D-Fructose [periplasm]

36. Fusidic acid transport via diffusion (extracellular to periplasm)
   Fusidic acid [extracellular space] <-> Fusidic acid [periplasm]

37. Glycero-3-phosphoethanolamine transport via diffusion (extracellular to periplasm)
   Sn-Glycero-3-phosphoethanolamine [extracellular space] <-> Sn-Glycero-3-phosphoethanolamine [periplasm]

38. Glycerophoglycerol transport via diffusion (extracellular to periplasm)
   Glycerophosphoglycerol [extracellular space] <-> Glycerophosphoglycerol [periplasm]

39. Beta D-galactose transport via diffusion (extracellular to periplasm)
   Beta D-Galactose [extracellular space] <-> Beta D-Galactose [periplasm]

40. D-galactose transport via diffusion (extracellular to periplasm)
   D-Galactose [extracellular space] <-> D-Galactose [periplasm]

41. D-galacturonate transport via diffusion (extracellular to periplasm)
   D-Galacturonate [extracellular space] <-> D-Galacturonate [periplasm]
   Genes: NZ_CP040530_1_1004 or NZ_CP040530_1_3925

42. Glucose transport via diffusion (extracellular to periplasm)
   D-Glucose [extracellular space] <-> D-Glucose [periplasm]

43. D-glucuronat transport via diffusion (extracellular to periplasm)
   D-Glucuronate [extracellular space] <-> D-Glucuronate [periplasm]
   Genes: NZ_CP040530_1_1004 or NZ_CP040530_1_3925

44. L-glutamine transport via diffusion (extracellular to periplasm)
   L-Glutamine [extracellular space] <-> L-Glutamine [periplasm]

45. Glycine betaine transport via diffusion (extracellular to periplasm)
   Glycine betaine [extracellular space] <-> Glycine betaine [periplasm]

46. Glycolate transport via diffusion (extracellular to periplasm)
   Glycolate [extracellular space] <-> Glycolate [periplasm]

47. Glycerol transport via diffusion (extracellular to periplasm)
   Glycerol [extracellular space] <-> Glycerol [periplasm]
   Genes: NZ_CP040530_1_1004 or NZ_CP040530_1_3925

48. Glycine transport via diffusion (extracellular to periplasm)
   Glycine [extracellular space] <-> Glycine [periplasm]

49. Guanosine transport via diffusion (extracellular to periplasm)
   Guanosine [extracellular space] <-> Guanosine [periplasm]

50. H2O transport via diffusion (extracellular to periplasm)
   H2O [extracellular space] <-> H2O [periplasm]
   Genes: NZ_CP040530_1_1004 or NZ_CP040530_1_2391 or NZ_CP040530_1_302 or NZ_CP040530_1_3925 (can also be spontaneous)

51. H2s transport via diffusion (extracellular to periplasm)
   Hydrogen sulfide [extracellular space] <-> Hydrogen sulfide [periplasm]

52. Hydrogen transport via diffusion (extracellular to periplasm)
   H2 [extracellular space] <-> H2 [periplasm]
   Genes: NZ_CP040530_1_1004 or NZ_CP040530_1_3925

53. Proton transport via diffusion (extracellular to periplasm)
   H+ [extracellular space] <-> H+ [periplasm]
   Genes: NZ_CP040530_1_1004 or NZ_CP040530_1_3925

54. Hypoxanthine transport via diffusion (extracellular to periplasm)
   Hypoxanthine [extracellular space] <-> Hypoxanthine [periplasm]
   Genes: NZ_CP040530_1_1004 or NZ_CP040530_1_3925

55. L-isoleucine transport via diffusion (extracellular to periplasm)
   L-Isoleucine [extracellular space] <-> L-Isoleucine [periplasm]
   Genes: NZ_CP040530_1_1004 or NZ_CP040530_1_3925

56. Inositol transport via diffusion (extracellular to periplasm)
   Myo-Inositol [extracellular space] <-> Myo-Inositol [periplasm]

57. Potassium transport via diffusion (extracellular to periplasm)
   Potassium [extracellular space] <-> Potassium [periplasm]
   Genes: NZ_CP040530_1_1004 or NZ_CP040530_1_3925

58. L-alanyl-D-glutamate transport via diffusion (extracellular to periplasm)
   L-alanine-D-glutamate [extracellular space] <-> L-alanine-D-glutamate [periplasm]

59. L-alanyl-L-glutamate transport via diffusion (extracellular to periplasm)
   L-alanine-L-glutamate [extracellular space] <-> L-alanine-L-glutamate [periplasm]

60. L-leucine transport via diffusion (extracellular to periplasm)
   L-Leucine [extracellular space] <-> L-Leucine [periplasm]
   Genes: NZ_CP040530_1_1004 or NZ_CP040530_1_3925

61. L-lysine transport via diffusion (extracellular to periplasm)
   L-Lysine [extracellular space] <-> L-Lysine [periplasm]
   Genes: NZ_CP040530_1_1004 or NZ_CP040530_1_3925

62. L-Lyxose transport via diffusion (extracellular to periplasm)
   L-Lyxose [extracellular space] <-> L-Lyxose [periplasm]

63. Melibiose transport via diffusion (extracellular to periplasm)
   Melibiose [extracellular space] <-> Melibiose [periplasm]

64. Methanol transport via diffusion (extracellular to periplasm)
   Methanol [extracellular space] <-> Methanol [periplasm]
   Genes: NZ_CP040530_1_1004 or NZ_CP040530_1_3925

65. Magnesium (Mg+2) transport via diffusion (extracellular to periplasm)
   Magnesium [extracellular space] <-> Magnesium [periplasm]
   Genes: NZ_CP040530_1_1004 or NZ_CP040530_1_3925

66. Minocycline transport via diffusion (extracellular to periplasm)
   Minocycline [extracellular space] <-> Minocycline [periplasm]

67. Manganese (Mn+2) transport via diffusion (extracellular to periplasm)
   Mn2+ [extracellular space] <-> Mn2+ [periplasm]
   Genes: NZ_CP040530_1_1004 or NZ_CP040530_1_3925

68. Molybdate transport via diffusion (extracellular to periplasm)
   Molybdate [extracellular space] <-> Molybdate [periplasm]
   Genes: NZ_CP040530_1_1004 or NZ_CP040530_1_3925

69. Methanesulfonate transport via diffusion (extracellular to periplasm)
   Methanesulfonate [extracellular space] <-> Methanesulfonate [periplasm]
   Genes: NZ_CP040530_1_1004 or NZ_CP040530_1_3925

70. Sodium transport via diffusion (extracellular to periplasm)
   Sodium [extracellular space] <-> Sodium [periplasm]
   Genes: NZ_CP040530_1_1004 or NZ_CP040530_1_3925

71. Ammonia transport via diffusion (extracellular to periplasm)
   Ammonium [extracellular space] <-> Ammonium [periplasm]
   Genes: NZ_CP040530_1_1004 or NZ_CP040530_1_3925 (can also be spontaneous)

72. Nickel transport via diffusion (extracellular to periplasm)
   Nickel [extracellular space] <-> Nickel [periplasm]
   Genes: NZ_CP040530_1_1004 or NZ_CP040530_1_3925

73. NMN transport via diffusion (extracellular to periplasm)
   NMN [extracellular space] <-> NMN [periplasm]

74. Nitrite transport via diffusion (extracellular to periplasm)
   Nitrite [extracellular space] <-> Nitrite [periplasm]
   Genes: NZ_CP040530_1_1004 or NZ_CP040530_1_3925

75. Nitrate transport via diffusion (extracellular to periplasm)
   Nitrate [extracellular space] <-> Nitrate [periplasm]
   Genes: NZ_CP040530_1_1004 or NZ_CP040530_1_3925

76. Octanoate transport via diffusion (extracellular to periplasm)
   Octanoate (n-C8:0) [extracellular space] <-> Octanoate (n-C8:0) [periplasm]

77. Phosphate transport via diffusion (extracellular to periplasm)
   Phosphate [extracellular space] <-> Phosphate [periplasm]
   Genes: NZ_CP040530_1_1004 or NZ_CP040530_1_3925

78. Propionate transport via diffusion
   Propionate (n-C3:0) [extracellular space] <-> Propionate (n-C3:0) [periplasm]
   Genes: NZ_CP040530_1_1004 or NZ_CP040530_1_3925

79. L-Prolinylglycine transport via diffusion (extracellular to periplasm)
   L-Prolinylglycine [extracellular space] <-> L-Prolinylglycine [periplasm]

80. Pyridoxamine transport via diffusion (extracellular)
   Pyridoxamine [extracellular space] <-> Pyridoxamine [periplasm]

81. Pyruvate transport via diffusion (extracellular to periplasm)
   Pyruvate [extracellular space] <-> Pyruvate [periplasm]
   Genes: NZ_CP040530_1_1004 or NZ_CP040530_1_3925

82. Raffinose transport transport via diffusion extracellular to periplasm
   Raffinose [extracellular space] <-> Raffinose [periplasm]
   Genes: NZ_CP040530_1_3031

83. Ribose transport via diffusion (extracellular to periplasm)
   D-Ribose [extracellular space] <-> D-Ribose [periplasm]

84. L-rhamnose transport via diffusion (extracellular to periplasm)
   L-Rhamnose [extracellular space] <-> L-Rhamnose [periplasm]

85. Salmochelin SX via diffusion extracellular to periplasm
   Salmochelin-SX [extracellular space] <-> Salmochelin-SX [periplasm]

86. Sulfite transport via diffusion (extracellular to periplasm)
   Sulfite [extracellular space] <-> Sulfite [periplasm]
   Genes: NZ_CP040530_1_1004 or NZ_CP040530_1_3925

87. Sulfate transport via diffusion (extracellular to periplasm)
   Sulfate [extracellular space] <-> Sulfate [periplasm]
   Genes: NZ_CP040530_1_1004 or NZ_CP040530_1_3925

88. Succinate transport via diffusion (extracellular to periplasm)
   Succinate [extracellular space] <-> Succinate [periplasm]

89. D-tartrate transport via diffusion (extracellular to periplasm)
   D-tartrate [extracellular space] <-> D-tartrate [periplasm]

90. Taurine transport via diffusion (extracellular to periplasm)
   Taurine [extracellular space] <-> Taurine [periplasm]
   Genes: NZ_CP040530_1_1004 or NZ_CP040530_1_3925

91. Thiosulfate transport via diffusion (extracellular to periplasm)
   Thiosulfate [extracellular space] <-> Thiosulfate [periplasm]
   Genes: NZ_CP040530_1_1004 or NZ_CP040530_1_3925

92. Tetracycline transport via diffusion (extracellular to periplasm)
   Tetracycline [extracellular space] <-> Tetracycline [periplasm]

93. L-valine transport via diffusion (extracellular to periplasm)
   L-Valine [extracellular space] <-> L-Valine [periplasm]
   Genes: NZ_CP040530_1_1004 or NZ_CP040530_1_3925

94. Xanthosine transport via diffusion (extracellular to periplasm)
   Xanthosine [extracellular space] <-> Xanthosine [periplasm]

95. D-xylose transport via diffusion (extracellular to periplasm)
   D-Xylose [extracellular space] <-> D-Xylose [periplasm]

96. Zinc (Zn+2) transport via diffusion (extracellular to periplasm)
   Zinc [extracellular space] <-> Zinc [periplasm]
   Genes: NZ_CP040530_1_1004 or NZ_CP040530_1_3925